# Ribosome - Klebsiella pneumoniae subsp. pneumoniae KPNIH32
KEGG pathway kpg03010
Organism: Klebsiella pneumoniae subsp. pneumoniae KPNIH32 (Prokaryotes > Bacteria > Enterobacteria > Klebsiella)
Genes are placed on KEGG's reference pathway by orthology. The organism may not use every step.
Class: Genetic Information Processing > Translation

[Genes]
KPNIH32_00075: 16S ribosomal RNA [K01977]
KPNIH32_00570: 16S ribosomal RNA [K01977]
KPNIH32_01040: 16S ribosomal RNA [K01977]
KPNIH32_01265: 16S ribosomal RNA [K01977]
KPNIH32_03185: 16S ribosomal RNA [K01977]
KPNIH32_04980: 16S ribosomal RNA [K01977]
KPNIH32_20750: 16S ribosomal RNA [K01977]
KPNIH32_25220: 16S ribosomal RNA [K01977]
KPNIH32_00085: 23S ribosomal RNA [K01980]
KPNIH32_00585: 23S ribosomal RNA [K01980]
KPNIH32_01055: 23S ribosomal RNA [K01980]
KPNIH32_01275: 23S ribosomal RNA [K01980]
KPNIH32_03195: 23S ribosomal RNA [K01980]
KPNIH32_04995: 23S ribosomal RNA [K01980]
KPNIH32_20740: 23S ribosomal RNA [K01980]
KPNIH32_25215: 23S ribosomal RNA [K01980]
KPNIH32_00090: 5S ribosomal RNA [K01985]
KPNIH32_00590: 5S ribosomal RNA [K01985]
KPNIH32_01060: 5S ribosomal RNA [K01985]
KPNIH32_01280: 5S ribosomal RNA [K01985]
KPNIH32_03200: 5S ribosomal RNA [K01985]
KPNIH32_05000: 5S ribosomal RNA [K01985]
KPNIH32_20735: 5S ribosomal RNA [K01985]
KPNIH32_25200: 5S ribosomal RNA [K01985]
KPNIH32_25210: 5S ribosomal RNA [K01985]
rpsA (KPNIH32_09465): 30S ribosomal protein S1 [K02945]
KPNIH32_04815: 30S ribosomal protein S2 [K02967]
KPNIH32_25390: 30S ribosomal protein S3 [K02982]
KPNIH32_25305: 30S ribosomal protein S4 [K02986]
KPNIH32_25335: 30S ribosomal protein S5 [K02988]
rpsF (KPNIH32_02410): 30S ribosomal protein S6 [K02990]
KPNIH32_25455: 30S ribosomal protein S7 [K02992]
KPNIH32_25350: 30S ribosomal protein S8 [K02994]
KPNIH32_24900: 30S ribosomal protein S9 [K02996]
rpsJ (KPNIH32_25425): 30S ribosomal protein S10 [K02946]
KPNIH32_25310: 30S ribosomal protein S11 [K02948]
KPNIH32_25460: 30S ribosomal protein S12 [K02950]
KPNIH32_25315: 30S ribosomal protein S13 [K02952]
rpsN (KPNIH32_25355): 30S ribosomal protein S14 [K02954]
KPNIH32_24610: 30S ribosomal protein S15 [K02956]
KPNIH32_20845: 30S ribosomal protein S16 [K02959]
KPNIH32_25375: 30S ribosomal protein S17 [K02961]
rpsR (KPNIH32_02420): 30S ribosomal protein S18 [K02963]
KPNIH32_25400: 30S ribosomal protein S19 [K02965]
rpsT (KPNIH32_03910): 30S ribosomal protein S20 [K02968]
rpsU (KPNIH32_24040): 30S ribosomal protein S21 [K02970]
KPNIH32_01120: 50S ribosomal protein L1 [K02863]
KPNIH32_25405: 50S ribosomal protein L2 [K02886]
KPNIH32_25420: 50S ribosomal protein L3 [K02906]
rplD (KPNIH32_25415): 50S ribosomal protein L4 [K02926]
KPNIH32_25360: 50S ribosomal protein L5 [K02931]
KPNIH32_25345: 50S ribosomal protein L6 [K02933]
rplI (KPNIH32_02425): 50S ribosomal protein L9 [K02939]
rplJ (KPNIH32_01125): 50S ribosomal protein L10 [K02864]
KPNIH32_01115: 50S ribosomal protein L11 [K02867]
rplL (KPNIH32_01130): 50S ribosomal protein L7/L12 [K02935]
KPNIH32_24905: 50S ribosomal protein L13 [K02871]
KPNIH32_25370: 50S ribosomal protein L14 [K02874]
KPNIH32_25325: 50S ribosomal protein L15 [K02876]
KPNIH32_25385: 50S ribosomal protein L16 [K02878]
rplQ (KPNIH32_25295): 50S ribosomal protein L17 [K02879]
KPNIH32_25340: 50S ribosomal protein L18 [K02881]
KPNIH32_20830: 50S ribosomal protein L19 [K02884]
rplT (KPNIH32_16010): 50S ribosomal protein L20 [K02887]
rplU (KPNIH32_24730): 50S ribosomal protein L21 [K02888]
KPNIH32_25395: 50S ribosomal protein L22 [K02890]
rplW (KPNIH32_25410): 50S ribosomal protein L23 [K02892]
rplX (KPNIH32_25365): 50S ribosomal protein L24 [K02895]
KPNIH32_18935: 50S ribosomal protein L25 [K02897]
rpmA (KPNIH32_24725): 50S ribosomal protein L27 [K02899]
rpmB (KPNIH32_26780): 50S ribosomal protein L28 [K02902]
KPNIH32_25380: 50S ribosomal protein L29 [K02904]
rpmD (KPNIH32_25330): 50S ribosomal protein L30 [K02907]
rpmE (KPNIH32_00440): 50S ribosomal protein L31 [K02909]
KPNIH32_06165: 50S ribosomal protein L31 [K02909]
rpmF (KPNIH32_10175): 50S ribosomal protein L32 [K02911]
rpmG (KPNIH32_26775): 50S ribosomal protein L33 [K02913]
rpmH (KPNIH32_27460): 50S ribosomal protein L34 [K02914]
KPNIH32_16015: 50S ribosomal protein L35 [K02916]
rpmJ (KPNIH32_06170): 50S ribosomal protein L36 [K02919]
